Biosynthesis of unsaturated fatty acids in Pseudomonas aeruginosa
Subsystem of Pseudomonas_aeruginosa_W91453_SEED_model (liaochen1988/Source_code_for_Pseudomonas_Metabolomics_Paper), a genome-scale metabolic model of Pseudomonas aeruginosa. It holds 10 reactions and 1 gene.
The model file names no subsystems; reactions are grouped by the subsystem or pathway that their identifiers have in BiGG, VMH, KEGG or MetaCyc, so a group may be only a fragment of its pathway.

1. rxn11726 (rxn11726_c0), EC 3.1.2.-
   H2O + (7Z,10Z,13Z,16Z)-Docosatetraenoyl-CoA ⇌ CoA + 2 H+ + Adrenic acid  (cytosol_0)
   Genes: fig|287.6639.peg.1484

2. rxn11723 (rxn11723_c0), EC 3.1.2.-
   H2O + Nervonoyl-CoA ⇌ CoA + 2 H+ + Nervonic acid  (cytosol_0)
   Genes: fig|287.6639.peg.1484

3. rxn11724 (rxn11724_c0), EC 3.1.2.-
   H2O + (7Z,10Z,13Z,16Z,19Z)-Docosapentaenoyl-CoA ⇌ CoA + 2 H+ + Docosapentaenoic acid  (cytosol_0)
   Genes: fig|287.6639.peg.1484

4. rxn11721 (rxn11721_c0), EC 3.1.2.-
   H2O + Icosenoyl-CoA ⇌ CoA + 2 H+ + Icosenoic acid  (cytosol_0)
   Genes: fig|287.6639.peg.1484

5. rxn11719 (rxn11719_c0), EC 3.1.2.-
   H2O + Behenoyl-CoA ⇌ CoA + H+ + Docosanoate  (cytosol_0)
   Genes: fig|287.6639.peg.1484

6. rxn11722 (rxn11722_c0), EC 3.1.2.-
   H2O + Docosenoyl-CoA ⇌ CoA + 2 H+ + Erucic acid  (cytosol_0)
   Genes: fig|287.6639.peg.1484

7. rxn11801 (rxn11801_c0), EC 3.1.2.-
   H2O + (13Z,16Z)-Docosadi-13,16-enoyl-CoA ⇌ CoA + 2 H+ + 13,16-Docosadienoic acid  (cytosol_0)
   Genes: fig|287.6639.peg.1484

8. rxn11727 (rxn11727_c0), EC 3.1.2.-
   H2O + (11Z,14Z,17Z)-Icosatrienoyl-CoA ⇌ CoA + 2 H+ + ETA  (cytosol_0)
   Genes: fig|287.6639.peg.1484

9. rxn11720 (rxn11720_c0), EC 3.1.2.-
   H2O + Lignoceroyl-CoA ⇌ CoA + 2 H+ + tetracosanoate  (cytosol_0)
   Genes: fig|287.6639.peg.1484

10. rxn11725 (rxn11725_c0), EC 3.1.2.-
   H2O + (11Z,14Z)-Icosadienoyl-CoA ⇌ CoA + 2 H+ + Icosadienoic acid  (cytosol_0)
   Genes: fig|287.6639.peg.1484